Lactobacillus brevis BSO 464 (Tjmoutinho/Lactobacillus): Anthocyanin biosynthesis
Organism: Levilactobacillus brevis BSO 464
6 reactions and 1 gene.
The model file names no subsystems; reactions are grouped by the subsystem or pathway that their identifiers have in BiGG, VMH, KEGG or MetaCyc, so a group may be only a fragment of its pathway.

reaction | equation | compartment | EC | gene rule | PMID
hydroxycinnamoyl-CoA:anthocyanidin 3,5-diglucoside 5-O-glucoside-6'''-O-hydroxycinnamoyltransferase | 4-Coumaroyl-CoA + Pelargonin ⇌ CoA + Pelargonidin 3-O-beta-D-glucoside 5-O-(6-coumaroyl-beta-D-glucoside) | cytosol | 2.3.1.153 | 1334191_._3_._peg_._1445 | -
hydroxycinnamoyl-CoA:anthocyanidin 3,5-diglucoside 5-O-glucoside-6'''-O-hydroxycinnamoyltransferase | Caffeoyl-CoA + Cyanin ⇌ CoA + Cyanidin 3-glucoside 5-caffeoylglucoside | cytosol | 2.3.1.153 | 1334191_._3_._peg_._1445 | -
hydroxycinnamoyl-CoA:anthocyanidin 3,5-diglucoside 5-O-glucoside-6'''-O-hydroxycinnamoyltransferase | Caffeoyl-CoA + Delphin ⇌ CoA + Delphinidin 3-glucoside 5-caffoyl-glucoside | cytosol | 2.3.1.153 | 1334191_._3_._peg_._1445 | -
hydroxycinnamoyl-CoA:anthocyanidin 3,5-diglucoside 5-O-glucoside-6'''-O-hydroxycinnamoyltransferase | 4-Coumaroyl-CoA + Delphin ⇌ CoA + Delphinidin 3-O-beta-D-glucoside 5-O-(6-coumaroyl-beta-D-glucoside) | cytosol | 2.3.1.153 | 1334191_._3_._peg_._1445 | -
hydroxycinnamoyl-CoA:anthocyanidin 3,5-diglucoside 5-O-glucoside-6'''-O-hydroxycinnamoyltransferase | Caffeoyl-CoA + Pelargonin ⇌ CoA + Pelargonidin 3-glucoside 5-caffeoylglucoside | cytosol | 2.3.1.153 | 1334191_._3_._peg_._1445 | -
hydroxycinnamoyl-CoA:anthocyanidin 3,5-diglucoside 5-O-glucoside-6'''-O-hydroxycinnamoyltransferase | 4-Coumaroyl-CoA + Cyanin ⇌ CoA + Cyanidin 3-O-beta-D-glucoside 5-O-(6-coumaroyl-beta-D-glucoside) | cytosol | 2.3.1.153 | 1334191_._3_._peg_._1445 | -